Pathway: Teichoic acid biosynthesis - Rickettsia prowazekii Breinl
KEGG pathway rpl00552
Organism: Rickettsia prowazekii Breinl (Prokaryotes > Bacteria > Alphaproteobacteria > Rickettsia)
The steps and any description are KEGG's general ones. This genome's genes are matched to them by orthology.
Class: Metabolism > Glycan biosynthesis and metabolism

[Reactions]
* CDP-choline + (FucNAc4N)1 (GalNAc)2 (Glc)1 (Rib-ol)1 (P)1 (PP-Und)1 => (Cho)1 (FucNAc4N)1 (GalNAc)2 (Glc)1 (Rib-ol)1 (P)2 (PP-Und)1. CDP-choline + G13199 <=> CMP + G13200 (R12821, EC 2.7.8.-). Catalysed by lipopolysaccharide cholinephosphotransferase: H375_8440.
